Pyruvate metabolism in Escherichia coli MS 21 1
Subsystem of AGORA2 Escherichia coli MS 21 1, a genome-scale metabolic model of Escherichia coli MS 21 1, version 2.01. It holds 34 reactions and 80 genes.

1. L-Citramalyl-CoA hydro-lyase
   (3S)-citramalyl-CoA(5-) ⇌ H2O + itaconyl-CoA(5-)  (cytosol)
   Genes: HMPREF9530_RS01270

2. aldehyde dehydrogenase (aminoacetaldehyde, nad[c]), EC 1.2.1.3
   Aminoacetaldehyde + H2O + NAD+ ⇌ Glycine + 2 H+ + NADH  (cytosol)
   Genes: WP_000153502.1 or WP_000183976.1 or WP_000115972.1 or WP_000997838.1

3. (R)-Acetoin racemase
   (R)-Acetoin ⇌ (S)-Acetoin  (cytosol)
   Genes: WP_000816280.1 or HMPREF9530_RS15270 or HMPREF9530_RS12805

4. 2-Oxogluterate synthase, EC 1.2.4.2, 1.8.1.4, 2.3.1.61
   CO2 + NADH + Succinyl-CoA → 2-Oxoglutarate + CoA + NAD+  (cytosol)
   Genes: HMPREF9530_RS13355 or HMPREF9530_RS13360

5. alcohol dehydrogenase (glycerol), EC 1.1.1.1
   D-Glyceraldehyde + H+ + NADH ⇌ Glycerol + NAD+  (cytosol)
   Genes: WP_000135343.1 or HMPREF9530_RS10835 or HMPREF9530_RS08170 or HMPREF9530_RS20775 or WP_014639402.1 or HMPREF9530_RS14415 or HMPREF9530_RS15740 or HMPREF9530_RS13550 or WP_001058818.1

6. Lactaldehyde Dehydrogenase, EC 1.2.1.22
   H2O + (S)-lactaldehyde + NAD+ → 2 H+ + L-lactate + NADH  (cytosol)
   Genes: HMPREF9530_RS15750 or HMPREF9530_RS20750 or HMPREF9530_RS07900

7. S lactate acetaldehyde lyase formate forming
   L-lactate → Acetaldehyde + Formate  (cytosol)
   Genes: HMPREF9530_RS07130

8. acetaldehyde dehydrogenase (acetylating), EC 1.2.1.10
   Acetaldehyde + CoA + NAD+ ⇌ Acetyl-CoA + H+ + NADH  (cytosol)
   Genes: WP_000044319.1 or HMPREF9530_RS14415 or HMPREF9530_RS03415 or HMPREF9530_RS03420

9. Acetyl-CoA:carbon-dioxide ligase (ADP-forming), EC 6.4.1.2
   Acetyl-CoA + Carboxybiotin-carboxyl-carrier protein → Holocarboxylase (biotin covalent bound to Lys residue of apoC) + Malonyl-CoA  (cytosol)
   Genes: HMPREF9530_RS10240 and HMPREF9530_RS16880

10. Pyruvate-flavodoxin oxidoreductase (EC 1.2.7.-), EC 1.2.7.1
   Acetyl-CoA + CO2 + Reduced ferredoxin ⇌ CoA + Oxidized ferredoxin + H+ + Pyruvate  (cytosol)
   Genes: HMPREF9530_RS14340

11. 2-aceto-2-hydroxybutanoate synthase, EC 2.2.1.6
   2-Oxobutanoate + H+ + Pyruvate → (S)-2-Aceto-2-hydroxybutanoate + CO2  (cytosol)
   Genes: WP_000168455.1 or WP_000751631.1

12. 4-hydroxy-2-oxohexanoate pyruvate-lyase (propanal-forming)
   Propanal + Pyruvate ⇌ 4-Hydroxy-2-oxohexanoate  (cytosol)
   Genes: HMPREF9530_RS22270 or WP_001013507.1

13. D-Lactate Dehydrogenase, EC 1.1.1.28
   D-lactate + NAD+ ⇌ H+ + NADH + Pyruvate  (cytosol)
   Genes: (HMPREF9530_RS18310 or WP_000097365.1 or HMPREF9530_RS14355) or (WP_000097365.1 or HMPREF9530_RS18310 or HMPREF9530_RS14355)

14. pyruvate formate lyase, EC 2.3.1.54
   CoA + Pyruvate → Acetyl-CoA + Formate  (cytosol)
   Genes: (HMPREF9530_RS14265 or HMPREF9530_RS16010 or HMPREF9530_RS12535 or HMPREF9530_RS20690 or HMPREF9530_RS05180) or (HMPREF9530_RS16015 or HMPREF9530_RS05175 or HMPREF9530_RS14260 or HMPREF9530_RS0125375)

15. phosphotransacetylase, EC 2.3.1.8
   Acetyl-CoA + phosphate ⇌ Acetyl phosphate + CoA  (cytosol)
   Genes: HMPREF9530_RS17000 or WP_000582967.1 or WP_000086734.1

16. acetate kinase, EC 2.7.2.1
   Acetate + ATP ⇌ Acetyl phosphate + ADP  (cytosol)
   Genes: (HMPREF9530_RS17005 or HMPREF9530_RS12530 or HMPREF9530_RS20720 or WP_000095707.1) or (HMPREF9530_RS12530 or HMPREF9530_RS20720)

17. acylphosphatase (2), EC 3.6.1.7
   Acetyl phosphate + H2O → Acetate + H+ + phosphate  (cytosol)
   Genes: HMPREF9530_RS0126010

18. Pyrophosphate:acetate phosphotransferase
   Acetate + Diphosphate → Acetyl phosphate + phosphate  (cytosol)
   Genes: WP_000037995.1 or HMPREF9530_RS02570 or HMPREF9530_RS04830 or WP_000240546.1 or WP_000661662.1 or HMPREF9530_RS13510 or WP_000855404.1

19. Formate-hydrogen lyase, EC 1.2.1.2, 1.12.1.2
   Formate + H+ → CO2 + Hydrogen  (cytosol)

20. pyruvate oxidase, EC 1.2.2.2
   H2O + Pyruvate + Ubiquinone-8 → Acetate + CO2 + Ubiquinol-8  (cytosol)
   Genes: HMPREF9530_RS24460

21. pyruvate oxidase, EC 1.2.3.3
   H+ + O2 + phosphate + Pyruvate → Acetyl phosphate + CO2 + Hydrogen peroxide  (cytosol)
   Genes: WP_000815366.1

22. L-Lactate dehydrogenase, irreversible
   2 Ferricytochrome c + L-lactate → 2 Ferrocytochrome C + 2 H+ + Pyruvate  (cytosol)
   Genes: HMPREF9530_RS07785

23. L-Lactate dehydrogenase (ubiquinone), EC 1.1.2.3
   L-lactate + Ubiquinone-8 → Pyruvate + Ubiquinol-8  (cytosol)
   Genes: HMPREF9530_RS07785

24. L-Lactate dehydrogenase (menaquinone), EC 1.1.2.3
   L-lactate + Menaquinone 8 → Menaquinol 8 + Pyruvate  (cytosol)
   Genes: HMPREF9530_RS07785

25. Lactaldehyde reductase (glycolaldehyde)
   glycolaldehyde + H+ + NADH ⇌ 1,2-Ethanediol + NAD+  (cytosol)
   Genes: HMPREF9530_RS19350 or WP_001571828.1

26. Malic Enzyme (NADP), EC 1.1.1.40
   L-malate + NADP+ → CO2 + NADPH + Pyruvate  (cytosol)
   Genes: HMPREF9530_RS03470 or WP_000342629.1

27. Dihydroxyacetone phosphotransferase, EC 2.7.1.121
   glycerone + Phosphoenolpyruvate → Dihydroxyacetone phosphate + Pyruvate  (cytosol)
   Genes: HMPREF9530_RS06365 or HMPREF9530_RS06365 or HMPREF9530_RS06365 or HMPREF9530_RS06370 or HMPREF9530_RS06365 or HMPREF9530_RS06375

28. Methylglyoxal Synthase, EC 4.2.3.3
   Dihydroxyacetone phosphate → methylglyoxal + phosphate  (cytosol)
   Genes: WP_001295939.1 or HMPREF9530_RS13905

29. Lactoylglutathione Lyase, EC 4.4.1.5
   Reduced glutathione + methylglyoxal → (R)-S-lactoylglutathionate(1-)  (cytosol)
   Genes: HMPREF9530_RS08405 or WP_001237796.1

30. Hydroxyacylglutathione Hydrolase, EC 3.1.2.6
   H2O + (R)-S-lactoylglutathionate(1-) → Reduced glutathione + H+ + D-lactate  (cytosol)
   Genes: HMPREF9530_RS20210 or WP_001052733.1

31. D-Lactate dehydrogenase irreversible, EC 1.1.2.4, 1.1.2.5
   2 Ferricytochrome c + D-lactate → 2 Ferrocytochrome C + 2 H+ + Pyruvate  (cytosol)
   Genes: HMPREF9530_RS18310 or WP_000097365.1 or HMPREF9530_RS14355

32. D-lactate dehydrogenase, EC 1.1.2.4
   D-lactate + Ubiquinone-8 → Pyruvate + Ubiquinol-8  (cytosol)
   Genes: HMPREF9530_RS18310 or WP_000097365.1 or HMPREF9530_RS14355

33. phosphoenolpyruvate carboxylase, EC 4.1.1.31
   CO2 + H2O + Phosphoenolpyruvate → H+ + Oxaloacetate + phosphate  (cytosol)
   Genes: WP_001005579.1 or HMPREF9530_RS16035

34. Pyrophosphate:oxaloacetate carboxy-lyase (transphosphorylating)
   Oxaloacetate + Diphosphate → CO2 + Phosphoenolpyruvate + phosphate  (cytosol)
   Genes: HMPREF9530_RS20495 or WP_000122080.1